One subsystem of 426430.24 (emmamglass/PATHGENN), a genome-scale metabolic model of Staphylococcus aureus subsp. aureus str. Newman: 4 reactions and 5 genes.
The model file names no subsystems; reactions are grouped by the subsystem or pathway that their identifiers have in BiGG, VMH, KEGG or MetaCyc, so a group may be only a fragment of its pathway.
Identifiers like sav:SAV0929 are KEGG genes, often of other species, which seem to stand in for this genome's matching genes.

1. 4-Nitrophenylphosphatase, EC 3.1.3.1, 3.1.3.2, 3.1.3.41
   4-Nitrophenyl phosphate + H2O <-> PNP + Phosphate  (cytosol)
   Genes: sav:SAV0929

2. Benzoyl phosphate phosphohydrolase, EC 3.6.1.7
   Benzoyl phosphate + H2O -> Benzoate + Phosphate + H+  (cytosol)
   Genes: sau:SA1236

3. Acylamide aminohydrolase, EC 3.5.1.4
   Benzamide + H2O -> NH3 + Benzoate  (cytosol)
   Genes: lagg:B0E33_10030 or vei:Veis_0353

4. rxn07541, EC 1.7.1.-
   o-Nitrobenzoate + 2 NADPH + 2 H+ <-> o-Hydroxylaminobenzoate + H2O + 2 NADP  (cytosol)
   Genes: ag:BAF56676

Subsystem: Aminobenzoate degradation